A KEGG organism pathway
Organism: Propionibacterium freudenreichii subsp. freudenreichii DSM 20271 (Prokaryotes > Bacteria > Actinomycetota > Propionibacterium)
The steps and any description are KEGG's general ones. This genome's genes are matched to them by orthology.

[Reaction sequence 1]
Step 1: L-Glutamate => 4-Aminobutanoate. L-Glutamate <=> 4-Aminobutanoate + CO2 (R00261, EC 4.1.1.15). Catalysed by glutamate decarboxylase: RM25_2222.
Step 2: 4-Aminobutanoate <=> Succinate semialdehyde. 4-Aminobutanoate + 2-Oxoglutarate <=> Succinate semialdehyde + L-Glutamate (R01648, EC 2.6.1.19). Catalysed by 4-aminobutyrate aminotransferase: RM25_2073; 4-aminobutyrate aminotransferase / (S)-3-amino-2-methylpropionate transaminase / 5-aminovalerate transaminase: RM25_1218.
Step 3: Succinate semialdehyde => Succinate. Succinate semialdehyde + NAD+ + H2O <=> Succinate + NADH + H+ (R00713, EC 1.2.1.16). Catalysed by succinate-semialdehyde dehydrogenase / glutarate-semialdehyde dehydrogenase: RM25_1453. Alternatively: Succinate semialdehyde + NADP+ + H2O <=> Succinate + NADPH + H+ (R00714, EC 1.2.1.16, 1.2.1.79). Catalysed by succinate-semialdehyde dehydrogenase / glutarate-semialdehyde dehydrogenase: RM25_1453.

[Further reactions]
  L-Glutamate <=> Ammonia + 2-Oxoglutarate. L-Glutamate + NADP+ + H2O <=> 2-Oxoglutarate + Ammonia + NADPH + H+ (R00248, EC 1.4.1.13, 1.4.1.4). Catalysed by glutamate dehydrogenase (NADP+): RM25_1675; glutamate synthase (NADPH) large chain: RM25_1005; glutamate synthase (NADPH) small chain: RM25_1006.
  L-Glutamine + 2-Oxoglutarate => L-Glutamate. 2 L-Glutamate + NADP+ <=> L-Glutamine + 2-Oxoglutarate + NADPH + H+ (R00114, EC 1.4.1.13). Catalysed by glutamate synthase (NADPH) large chain: RM25_1005; glutamate synthase (NADPH) small chain: RM25_1006.
  L-Glutamate => L-Glutamine. ATP + L-Glutamate + Ammonia <=> ADP + Orthophosphate + L-Glutamine (R00253, EC 6.3.1.2). Catalysed by glutamine synthetase: RM25_1513, RM25_1519.
  L-Glutamine => Ammonia + L-Glutamate. L-Glutamine + H2O <=> L-Glutamate + Ammonia (R00256, EC 3.5.1.2, 6.3.5.5). Catalysed by carbamoyl-phosphate synthase large subunit: RM25_1044; carbamoyl-phosphate synthase small subunit: RM25_1043; phosphoribosylformylglycinamidine synthase subunit PurQ / glutaminase: RM25_0381.
  L-Glutamine => Carbamoyl phosphate. 2 ATP + L-Glutamine + HCO3- + H2O <=> 2 ADP + Orthophosphate + L-Glutamate + Carbamoyl phosphate (R00575, EC 6.3.5.5). Catalysed by carbamoyl-phosphate synthase large subunit: RM25_1044; carbamoyl-phosphate synthase small subunit: RM25_1043.
  L-Glutamine => D-Glucosamine 6-phosphate. L-Glutamine + D-Fructose 6-phosphate <=> L-Glutamate + D-Glucosamine 6-phosphate (R00768, EC 2.6.1.16). Catalysed by glutamine---fructose-6-phosphate transaminase (isomerizing): RM25_0588.
  L-Glutamine => 5-Phosphoribosylamine. 5-Phosphoribosylamine + Diphosphate + L-Glutamate <=> L-Glutamine + 5-Phospho-alpha-D-ribose 1-diphosphate + H2O (R01072, EC 2.4.2.14). Catalysed by amidophosphoribosyltransferase: RM25_0443.
  L-Alanine <=> Pyruvate. L-Alanine + 2-Oxoglutarate <=> Pyruvate + L-Glutamate (R00258, EC 2.6.1.2). Catalysed by alanine-synthesizing transaminase: RM25_1322.
  Pyruvate => L-Alanine. L-Alanine + NAD+ + H2O <=> Pyruvate + Ammonia + NADH + H+ (R00396, EC 1.4.1.1). Catalysed by alanine dehydrogenase: RM25_0045.
  L-Aspartate => Oxaloacetate. L-Aspartate + H2O + Oxygen <=> Oxaloacetate + Ammonia + Hydrogen peroxide (R00357, EC 1.4.3.16). Catalysed by L-aspartate oxidase: RM25_2040, RM25_1251.
  L-Asparagine => L-Aspartate. L-Asparagine + H2O <=> L-Aspartate + Ammonia (R00485, EC 3.5.1.1). Catalysed by L-asparaginase: RM25_1780.
  L-Aspartate => Fumarate. L-Aspartate <=> Fumarate + Ammonia (R00490, EC 4.3.1.1). Catalysed by aspartate ammonia-lyase: RM25_1549, RM25_1550.
  L-Aspartate <=> D-Aspartate (R00491, EC 5.1.1.13). Catalysed by aspartate racemase: RM25_1552.
  L-Aspartate <=> L-Asparagine. ATP + L-Aspartate + L-Glutamine + H2O <=> AMP + Diphosphate + L-Asparagine + L-Glutamate (R00578, EC 6.3.5.4). Catalysed by asparagine synthase (glutamine-hydrolysing): RM25_1806.
  L-Aspartate => N6-(1,2-Dicarboxyethyl)-AMP. GTP + IMP + L-Aspartate <=> GDP + Orthophosphate + N6-(1,2-Dicarboxyethyl)-AMP (R01135, EC 6.3.4.4). Catalysed by adenylosuccinate synthase: RM25_1836.
  N6-(1,2-Dicarboxyethyl)-AMP => Fumarate. N6-(1,2-Dicarboxyethyl)-AMP <=> Fumarate + AMP (R01083, EC 4.3.2.2). Catalysed by adenylosuccinate lyase: RM25_0377.
  L-Aspartate => N-Carbamoyl-L-aspartate. Carbamoyl phosphate + L-Aspartate <=> Orthophosphate + N-Carbamoyl-L-aspartate (R01397, EC 2.1.3.2). Catalysed by aspartate carbamoyltransferase catalytic subunit: RM25_1658.
  L-Aspartate => N-(L-Arginino)succinate. ATP + L-Citrulline + L-Aspartate <=> AMP + Diphosphate + N-(L-Arginino)succinate (R01954, EC 6.3.4.5). Catalysed by argininosuccinate synthase: RM25_0154.
  N-(L-Arginino)succinate => Fumarate. N-(L-Arginino)succinate <=> Fumarate + L-Arginine (R01086, EC 4.3.2.1). Catalysed by argininosuccinate lyase: RM25_1316.

[Compounds on the reference map, across all species]
Ammonia; Pyruvate; L-Glutamate; 2-Oxoglutarate; Oxaloacetate; L-Alanine; Succinate; L-Aspartate; L-Glutamine; Fumarate; L-Asparagine; Citrate; Carbamoyl phosphate; Succinate semialdehyde; 4-Aminobutanoate; D-Glucosamine 6-phosphate; D-Aspartate; N-Carbamoyl-L-aspartate; 2-Oxoglutaramate; N-Acetyl-L-aspartate; 2-Oxosuccinamate; 5-Phosphoribosylamine; N-(L-Arginino)succinate; N6-(1,2-Dicarboxyethyl)-AMP; (S)-1-Pyrroline-5-carboxylate; N-Acetylaspartylglutamate; beta-Citryl-L-glutamate; N-Acetylaspartylglutamylglutamate

This pathway is Alanine, aspartate and glutamate metabolism - Propionibacterium freudenreichii subsp. freudenreichii DSM 20271.
KEGG pathway pfre00250
Class: Metabolism > Amino acid metabolism

[Modules complete in this genome]
  GABA (gamma-Aminobutyrate) shunt (M00027)

[Related pathways]
  Glycolysis / Gluconeogenesis; Citrate cycle (TCA cycle); Arginine biosynthesis; Purine metabolism; Pyrimidine metabolism; Glycine, serine and threonine metabolism; Monobactam biosynthesis; Lysine biosynthesis; Arginine and proline metabolism; Histidine metabolism; beta-Alanine metabolism; Cyanoamino acid metabolism; D-Amino acid metabolism; Glutathione metabolism; Amino sugar and nucleotide sugar metabolism; Pyruvate metabolism; Glyoxylate and dicarboxylate metabolism; Butanoate metabolism; C5-Branched dibasic acid metabolism; Nicotinate and nicotinamide metabolism; Pantothenate and CoA biosynthesis; Porphyrin metabolism; Nitrogen metabolism
